# De Novo Triacylglycerol Biosynthesis TG(19:0/a-21:0/20:0) (SMP0033455, PW034357)

Organism: Homo sapiens
Category: Metabolic

## Summary
A triglyceride (TG, triacylglycerol, TAG, or triacylglyceride) is an ester derived from glycerol and three fatty acids. Triglycerides are the main constituents of body fat in humans and other animals, as well as vegetable fat. They are also present in the blood to enable the bidirectional transference of adipose fat and blood glucose from the liver, and are a major component of human skin oils. (Wikipedia) De novo biosynthesis of triglycerides is also known as the phosphatidic acid pathway, and it is mainly associated with the liver and adipose tissue. All membrane-localized enzymes are coloured dark green in the image. First, dihydroxyacetone phosphate (or glycerone phosphate) from glycolysis is used by the cytosolic enzyme glycerol-3-phosphate dehydrogenase [NAD(+)] to synthesize sn-glycerol 3-phosphate. Second, the mitochondrial outer membrane enzyme glycerol-3-phosphate acyltransferase esterifies an acyl-group to the sn-1 position of sn-glycerol 3-phosphate to form 1-acyl-sn-glycerol 3-phosphate (lysophosphatidic acid or LPA). The next three steps are localized to the endoplasmic reticulum membrane. The enzyme 1-acyl-sn-glycerol-3-phosphate acyltransferase converts LPA into phosphatidic acid (1,2-diacyl-sn-glycerol 3-phosphate) by esterifying an acyl-group to the sn-2 position of the glycerol backbone. Next, magnesium-dependent phosphatidate phosphatase catalyzes the conversion of phosphatidic acid into diacylglycerol. Last, the enzyme diacylglycerol O-acyltransferase synthesizes triacylglycerol from diacylglycerol and a fatty acyl-CoA.

## Steps
1. NADH + Dihydroxyacetone phosphate + Hydrogen Ion => NAD + Glycerol 3-phosphate; catalysed by Glycerol-3-phosphate dehydrogenase [NAD(+)], cytoplasmic (GPD1)
2. Nonadecanoyl-CoA + Glycerol 3-phosphate => Coenzyme A + LPA(19:0/0:0); catalysed by Glycerol-3-phosphate acyltransferase 1, mitochondrial (GPAM)
3. Anteisoheneicosanoyl-CoA + LPA(19:0/0:0) => Coenzyme A + PA(19:0/a-21:0); catalysed by 1-acyl-sn-glycerol-3-phosphate acyltransferase alpha (AGPAT1)
4. Water + PA(19:0/a-21:0) => DG(19:0/a-21:0/0:0) + Phosphate; catalysed by Phosphatidate phosphatase LPIN1 (LPIN1)
5. Eicosanoyl-CoA + DG(19:0/a-21:0/0:0) => Coenzyme A + TG(19:0/a-21:0/20:0); catalysed by Diacylglycerol O-acyltransferase 1 (DGAT1)

## Linked pathways
Glycolysis via Dihydroxyacetone phosphate

## Proteins
Glycerol-3-phosphate acyltransferase 1, mitochondrial (GPAM, Q9HCL2); Glycerol-3-phosphate dehydrogenase [NAD(+)], cytoplasmic (GPD1, P21695); 1-acyl-sn-glycerol-3-phosphate acyltransferase alpha (AGPAT1, Q99943); Diacylglycerol O-acyltransferase 1 (DGAT1, O75907); Phosphatidate phosphatase LPIN1 (LPIN1, Q14693)

## Metabolites
Anteisoheneicosanoyl-CoA; Coenzyme A; DG(19:0/a-21:0/0:0); Dihydroxyacetone phosphate; Eicosanoyl-CoA; Glycerol 3-phosphate; Hydrogen Ion; LPA(19:0/0:0); NAD; NADH; Nonadecanoyl-CoA; PA(19:0/a-21:0); Phosphate; TG(19:0/a-21:0/20:0); Water

## References
PMID 18238778, PMID 21873652, PMID 16214399, PMID 8944226, PMID 24549054, PMID 7772607, PMID 14702039, PMID 17974005